Cardiolipin Biosynthesis CL(18:1(9Z)/18:2(9Z,12Z)/22:5(7Z,10Z,13Z,16Z,19Z)/16:0) (SMP0214925)

Organism: Homo sapiens
Category: Metabolite Pathway / Metabolic

Description:
Cardiolipin (CL) is an important component of the inner mitochondrial membrane where it constitutes about 20% of the total lipid composition. It is essential for the optimal function of numerous enzymes that are involved in mitochondrial energy metabolism (Wikipedia). Cardiolipin biosynthesis occurs mainly in the mitochondria, but there also exists an alternative synthesis route for CDP-diacylglycerol that takes place in the endoplasmic reticulum. This second route may supplement this pathway. All membrane-localized enzymes are coloured dark green in the image. First, dihydroxyacetone phosphate (or glycerone phosphate) from glycolysis is used by the cytosolic enzyme glycerol-3-phosphate dehydrogenase [NAD(+)] to synthesize sn-glycerol 3-phosphate. Second, the mitochondrial outer membrane enzyme glycerol-3-phosphate acyltransferase esterifies an acyl-group to the sn-1 position of sn-glycerol 3-phosphate to form 1-acyl-sn-glycerol 3-phosphate (lysophosphatidic acid or LPA). Third, the enzyme 1-acyl-sn-glycerol-3-phosphate acyltransferase converts LPA into phosphatidic acid (PA or 1,2-diacyl-sn-glycerol 3-phosphate) by esterifying an acyl-group to the sn-2 position of the glycerol backbone. PA is then transferred to the inner mitochondrial membrane to continue cardiolipin synthesis. Fourth, magnesium-dependent phosphatidate cytidylyltransferase catalyzes the conversion of PA into CDP-diacylglycerol. Fifth, CDP-diacylglycerol--glycerol-3-phosphate 3-phosphatidyltransferase synthesizes phosphatidylglycerophosphate (PGP). Sixth, phosphatidylglycerophosphatase and protein-tyrosine phosphatase dephosphorylates PGP to form phosphatidylglycerol (PG). Last, cardiolipin synthase catalyzes the synthesis of cardiolipin by transferring a phosphatidyl group from a second CDP-diacylglycerol to PG. It requires a divalent metal cation cofactor.

Reactions among these elements:
1. Dihydroxyacetone phosphate + NADH => Glycerol 3-phosphate + NAD; catalysed by Glycerol-3-phosphate dehydrogenase [NAD(+)], cytoplasmic (GPD1)
2. Oleoyl-CoA + Glycerol 3-phosphate => Coenzyme A + LysoPA(18:1(9Z)/0:0); catalysed by Glycerol-3-phosphate acyltransferase (GPAM), glycerol-3-phosphate acyltransferase
3. LysoPA(18:1(9Z)/0:0) + Linoleoyl-CoA => PA(18:1(9Z)/18:2(9Z,12Z)) + Coenzyme A; catalysed by 1-Acyl-sn-glycerol-3-phosphate acyltransferase epsilon (AGPAT5)
4. Cytidine triphosphate + PA(18:1(9Z)/18:2(9Z,12Z)) => Pyrophosphate + CDP-DG(18:1(9Z)/18:2(9Z,12Z)); catalysed by Phosphatidate cytidylyltransferase 2 (CDS2)
5. CDP-DG(18:1(9Z)/18:2(9Z,12Z)) + Glycerol 3-phosphate => PGP(18:1(9Z)/18:2(9Z,12Z)) + Cytidine monophosphate; catalysed by CDP-diacylglycerol--glycerol-3-phosphate 3-phosphatidyltransferase, mitochondrial (PGS1)

Proteins:
Glycerol-3-phosphate dehydrogenase [NAD(+)], cytoplasmic (GPD1, P21695); 1-Acyl-sn-glycerol-3-phosphate acyltransferase epsilon (AGPAT5, Q9NUQ2); Phosphatidate cytidylyltransferase 2 (CDS2, O95674); CDP-diacylglycerol--glycerol-3-phosphate 3-phosphatidyltransferase, mitochondrial (PGS1, Q32NB8); Phosphatidylglycerophosphatase and protein-tyrosine phosphatase 1 (PTPMT1, Q8WUK0); Cardiolipin synthase (CRLS1, Q9UJA2); Glycerol-3-phosphate acyltransferase

Genes in the diagram:
GPAM

Metabolites:
CDP-DG(18:1(9Z)/18:2(9Z,12Z)); CDP-DG(22:5(7Z,10Z,13Z,16Z,19Z)/16:0); Coenzyme A; Cytidine monophosphate; Cytidine triphosphate; Dihydroxyacetone phosphate; Glycerol 3-phosphate; Hydrogen Ion; Linoleoyl-CoA; LysoPA(18:1(9Z)/0:0); NAD; NADH; Oleoyl-CoA; PA(18:1(9Z)/18:2(9Z,12Z)); PG(16:0/16:0); PGP(18:1(9Z)/18:2(9Z,12Z)); Phosphate; Pyrophosphate; Water

References:
PMID 16678169, PMID 21173190, PMID 22409430, PMID 18238778, PMID 24549054, PMID 7772607, PMID 14702039, PMID 17974005